Glycosaminoglycan degradation in Vibrio furnissii (strain DSM 14383 / NCTC 11218)
Subsystem of Path2Models BMID000000141685, a genome-scale metabolic model of Vibrio furnissii (strain DSM 14383 / NCTC 11218). It holds 2 reactions and 3 genes.
The model assigns no subsystems; reactions are grouped by the KEGG pathway of their KEGG reaction, so a group may be only a fragment of its pathway. Arrows are two-way because the pipeline did not curate directions.

- H2O + MNXM9280 <=> N-acetyl-D-galactosamine + MNXM9325 in the intracellular. R07809_c (EC 3.2.1.52), encoded by vfu_A00908 or vfu_A01106 or vfu_A02208.
- H2O + MNXM7904 <=> N-acetyl-D-galactosamine + MNXM9325 in the intracellular. R07810_c (EC 3.2.1.52), encoded by vfu_A00908 or vfu_A01106 or vfu_A02208.

Genes: vfu_A00908, vfu_A01106, vfu_A02208